AGORA2 Streptococcus mutans TCI 75: Glyoxylate and dicarboxylate metabolism
Organism: Streptococcus mutans TCI 75
3 reactions and 3 genes.

- CO2 + glycolaldehyde => H+ + 3-hydroxypyruvate in the cytosol. Glycoaldehyde:CO2 ligase (EC 4.1.1.40), encoded by K5A_RS0103075.
- ATP + D-glycerate => D-Glycerate 2-phosphate + ADP + H+ in the cytosol. Glycerate Kinase (EC 2.7.1.165, 2.7.1.31), encoded by K5A_RS0104250.
- 2-phosphonatoglycolate(3-) + H2O => glycolate + phosphate in the cytosol. Phosphoglycolate Phosphatase (EC 3.1.3.18), encoded by K5A_RS0105650.

Genes: K5A_RS0103075, K5A_RS0104250, K5A_RS0105650